One subsystem of model_modified (SysBioChalmers/EnzymeConstrained_humanModels), a genome-scale metabolic model of Homo sapiens: 24 reactions and 23 genes.

1. Steroid 17Alpha-Monooxygenase, EC 1.14.99.9
   H+ + NADPH + O2 + pregnenolone => 17alpha-hydroxypregnenolone + H2O + NADP+  (cytosol)
   Genes: CYP17A1
   Evidence: PMID 10406467

2. 17Alpha-Hydroxypregnenolone Acetaldehyde-Lyase, EC 4.1.2.30
   17alpha-hydroxypregnenolone + 2 H+ + 2 NADPH + O2 => acetaldehyde + dehydroepiandrosterone + 2 H2O + 2 NADP+  (cytosol)
   Genes: CYP17A1
   Evidence: PMID 10406467, 9536209

3. 3Beta-Hydroxy-Delta5-Steroid Dehydrogenase, EC 1.1.1.145
   dehydroepiandrosterone + NAD+ => 5-androstene-3,17-dione + H+ + NADH  (cytosol)
   Genes: HSD3B1 or HSD3B2

4. Steroid Delta-Isomerase, EC 5.3.3.1
   5-androstene-3,17-dione + H+ + NAD+ => 4-androstene-3,17-dione + NADH  (cytosol)
   Genes: HSD3B1 or HSD3B2
   Evidence: PMID 2243100, 9536209

5. HMR_1973, EC 1.1.1.62, 1.1.1.64
   4-androstene-3,17-dione + H+ + NADPH => NADP+ + testosterone  (cytosol)
   Genes: HSD17B6 or HSD17B2 or HSD17B1 or HSD17B3 or HSD17B7 or HSD17B12 or AKR1C3 or HSD17B11 or HSD17B8
   Evidence: PMID 2197970, 8547185, 8075637, 9536209, 10049998

6. 3-Oxo-5Alpha-Steroid 4-Dehydrogenase (NADP+), EC 1.3.1.22
   H+ + NADPH + testosterone => 5-alpha-dihydrotestosterone + NADP+  (cytosol)
   Genes: SRD5A3 or SRD5A1 or SRD5A2
   Evidence: PMID 2339109, 1944596, 9208814, 17986282, 9536209

7. HMR_1978, EC 1.1.1.50
   5-alpha-dihydrotestosterone + H+ + NADPH <=> 5alpha-androstane-3alpha,17beta-diol + NADP+  (cytosol)
   Genes: AKR1C4
   Evidence: PMID 11134149, 10487690

8. HMR_2025, EC 3.1.6.2
   5-alpha-dihydrotestosterone + H+ + sulfate <=> 5alpha-dihydrotestosterone-sulfate + H2O  (cytosol)
   Genes: STS
   Evidence: PMID 11886493

9. Delta4-3-Oxosteroid 5Beta-Reductase, EC 1.3.1.3, 1.3.99.6
   4-androstene-3,17-dione + H+ + NADPH <=> 5alpha-androstane-3,17-dione + NADP+  (cytosol)
   Genes: AKR1D1

10. HMR_1969, EC 2.8.2.4
   dehydroepiandrosterone + PAPS => dehydroepiandrosterone sulfate + PAP  (cytosol)
   Genes: SULT1E1
   Evidence: PMID 7589785, 10049998

11. HMR_1959, EC 1.14.99.-
   17alpha-hydroxypregnenolone + NADPH + O2 => acetate + dehydroepiandrosterone + H2O + NADP+  (cytosol)
   Genes: CYP17A1 or BCO2
   Evidence: PMID 7578007, 10049998

12. Alcohol Sulfotransferase, EC 2.8.2.2
   17alpha-hydroxypregnenolone + PAPS => 17alpha-hydroxypregnenolone sulfate + PAP  (cytosol)
   Genes: SULT2B1
   Evidence: PMID 1606923, 10049998

13. 3Beta-Hydroxy-Delta5-Steroid Dehydrogenase, EC 1.1.1.145
   17alpha-hydroxypregnenolone + NAD+ => H+ + NADH + pregn-5-ene-3,20-dione-17-ol  (cytosol)
   Genes: HSD3B1 or HSD3B2
   Evidence: PMID 2243100, 2770297, 1944309, 12832414

14. Steroid Delta-Isomerase, EC 5.3.3.1
   pregn-5-ene-3,20-dione-17-ol => 17alpha-hydroxyprogesterone  (cytosol)
   Genes: HSD3B1 or HSD3B2
   Evidence: PMID 2243100

15. HMR_1952, EC 2.8.2.2
   PAPS + pregnenolone => PAP + pregnenolone sulfate  (cytosol)
   Genes: SULT2B1

16. HMR_1960, EC 1.14.99.-
   17alpha-hydroxypregnenolone + NADPH + O2 <=> acetate + dehydroepiandrosterone + H2O + NADP+  (endoplasmic reticulum)
   Genes: CYP17A1 or BCO2
   Evidence: PMID 7578007, 10049998

17. 3Beta-Hydroxy-Delta5-Steroid Dehydrogenase, EC 1.1.1.145
   dehydroepiandrosterone + NAD+ => 5-androstene-3,17-dione + H+ + NADH  (endoplasmic reticulum)
   Genes: HSD3B1 or HSD3B2

18. Steroid Delta-Isomerase, EC 5.3.3.1
   5-androstene-3,17-dione + H+ + NAD+ => 4-androstene-3,17-dione + NADH  (endoplasmic reticulum)
   Genes: HSD3B1 or HSD3B2
   Evidence: PMID 2243100, 9536209

19. HMR_1974, EC 1.1.1.62, 1.1.1.64
   4-androstene-3,17-dione + H+ + NADPH => NADP+ + testosterone  (endoplasmic reticulum)
   Genes: HSD17B6 or HSD17B2 or HSD17B1 or HSD17B3 or HSD17B7 or HSD17B12 or AKR1C3 or HSD17B11 or HSD17B8
   Evidence: PMID 10049998

20. HMR_1977, EC 1.3.1.22
   H+ + NADPH + testosterone => 5-alpha-dihydrotestosterone + NADP+  (endoplasmic reticulum)
   Genes: SRD5A3 or SRD5A1 or SRD5A2
   Evidence: PMID 2339109, 1944596, 9208814, 17986282, 9536209

21. HMR_2015, EC 1.3.1.22
   4-androstene-3,17-dione + H+ + NADPH <=> 5alpha-androstane-3,17-dione + NADP+  (endoplasmic reticulum)
   Genes: SRD5A3 or SRD5A1 or SRD5A2

22. HMR_2017, EC 1.1.1.209, 1.1.1.213, 1.1.1.50
   5alpha-androstane-3,17-dione + H+ + NADH => androsterone + NAD+  (endoplasmic reticulum)
   Genes: AKR1C2 or AKR1C1 or AKR1C3 or AKR1C4

23. HMR_2019, EC 1.1.1.209, 1.1.1.213, 1.1.1.50
   5alpha-androstane-3,17-dione + H+ + NADPH => androsterone + NADP+  (endoplasmic reticulum)
   Genes: AKR1C2 or AKR1C1 or AKR1C3 or AKR1C4

24. HMR_2020, EC 3.1.6.2
   androsterone sulfate + H2O <=> androsterone + H+ + sulfate  (cytosol)
   Genes: STS
   Evidence: PMID 2969800

Genes: CYP17A1, SULT2B1, BCO2, HSD3B1, HSD3B2, SULT1E1, HSD17B6, HSD17B2, HSD17B1, HSD17B3, HSD17B7, HSD17B12, AKR1C3, HSD17B11, HSD17B8, SRD5A3, SRD5A1, SRD5A2, AKR1C4, AKR1D1, AKR1C2, AKR1C1, STS

Subsystem: Androgen metabolism